Pathway: Purine metabolism - Streptococcus sp. KHUD_013
KEGG pathway stkk00230
Organism: Streptococcus sp. KHUD_013
The steps and any description are KEGG's general ones. This genome's genes are matched to them by orthology.
Only part of this genome's gene assignments is listed here.
Class: Metabolism > Nucleotide metabolism

[Reactions]
  2-(Formamido)-N1-(5'-phosphoribosyl)acetamidine => Aminoimidazole ribotide. ATP + 2-(Formamido)-N1-(5'-phosphoribosyl)acetamidine <=> ADP + Orthophosphate + Aminoimidazole ribotide (R04208, EC 6.3.3.1). Catalysed by phosphoribosylformylglycinamidine cyclo-ligase: purM (ACOXXR_09430).
  Xanthosine 5'-phosphate => GMP. ATP + Xanthosine 5'-phosphate + Ammonia <=> AMP + Diphosphate + GMP (R01230, EC 6.3.5.2). Catalysed by GMP synthase (glutamine-hydrolysing): guaA (ACOXXR_04810).
  Xanthosine 5'-phosphate => GMP. ATP + Xanthosine 5'-phosphate + L-Glutamine + H2O <=> AMP + Diphosphate + GMP + L-Glutamate (R01231, EC 6.3.5.2). Catalysed by GMP synthase (glutamine-hydrolysing): guaA.
  Hypoxanthine => IMP. IMP + Diphosphate <=> Hypoxanthine + 5-Phospho-alpha-D-ribose 1-diphosphate (R01132, EC 2.4.2.8). Catalysed by hypoxanthine phosphoribosyltransferase: hpt (ACOXXR_09615).
  Xanthine => Xanthosine 5'-phosphate. Xanthosine 5'-phosphate + Diphosphate <=> Xanthine + 5-Phospho-alpha-D-ribose 1-diphosphate (R02142, EC 2.4.2.8). Catalysed by hypoxanthine phosphoribosyltransferase: hpt.
  GMP => IMP. IMP + Ammonia + NADP+ <=> GMP + NADPH + H+ (R01134, EC 1.7.1.7). Catalysed by GMP reductase: guaC (ACOXXR_04735).
  Guanine => GMP. GMP + Diphosphate <=> Guanine + 5-Phospho-alpha-D-ribose 1-diphosphate (R01229, EC 2.4.2.8). Catalysed by hypoxanthine phosphoribosyltransferase: hpt.

[Modules complete in this genome]
  De novo purine biosynthesis, PRPP + glutamine => IMP (M00048)
